Butanoate metabolism in Prevotella sp. RUG457 & sp. RUG782 & sp. CAG:386 (metagenomic species pangenome msp_0084)
Subsystem of Gut microbiome atlas model msp_0084, a genome-scale metabolic model of Prevotella sp. RUG457 & sp. RUG782 & sp. CAG:386 (metagenomic species pangenome msp_0084). It holds 12 reactions.
The model file names no subsystems; reactions are grouped by the subsystem or pathway that their identifiers have in BiGG, VMH, KEGG or MetaCyc, so a group may be only a fragment of its pathway.

1. butyraldehyde:NAD+ oxidoreductase (CoA-acetylating) (rxn00869), EC 1.2.1.10, 1.2.1.57
   NAD + CoA + Butanal => NADH + H+ + Butyryl-CoA  (cytosol)

2. Butanoyl-CoA:orthophosphate butanoyltransferase (rxn00871), EC 2.3.1.19
   Phosphate + H+ + Butyryl-CoA <=> CoA + Butanoylphosphate  (cytosol)

3. ATP:butyrate 1-phosphotransferase (rxn01236), EC 2.7.2.7
   ADP + Butanoylphosphate => ATP + H+ + Butyrate  (cytosol)

4. Butanoyl-CoA:acetate CoA-transferase (rxn00875), EC 2.8.3.8
   Acetate + Butyryl-CoA => Acetyl-CoA + Butyrate  (cytosol)

5. acetyl-CoA: 4-hydroxybutanoate CoA transferase (rxn03641), EC 2.8.3.-
   Acetyl-CoA + 4-Hydroxybutanoate <=> Acetate + 4-Hydroxybutyryl-CoA  (cytosol)

6. 4-hydroxybutyryl-CoA dehydratase (rxn03642), EC 4.2.1.120
   4-Hydroxybutyryl-CoA <=> H2O + 3-Butenoyl-CoA  (cytosol)

7. Vinylacetyl-CoA delta3-delta2-isomerase (rxn02171), EC 5.3.3.3
   3-Butenoyl-CoA <=> Crotonyl-CoA  (cytosol)

8. 4-Hydroxybutanoate:NAD+ oxidoreductase (rxn01201), EC 1.1.1.61
   NADH + H+ + 4-Oxobutanoate => NAD + 4-Hydroxybutanoate  (cytosol)

9. (R,R)-Butane-2,3-diol:NAD+ oxidoreductase (rxn02112), EC 1.1.1.4
   NAD + BDOH <=> NADH + H+ + ACTN  (cytosol)

10. (S,S)-Butane-2,3-diol:NAD+ oxidoreductase (rxn01686), EC 1.1.1.76
   NADH + H+ + ACTN => NAD + (S,S)-2,3-Butanediol  (cytosol)

11. rxn02527, EC 1.1.1.-
   NADH + H+ + Butanal => NAD + n-Butanol  (cytosol)

12. rxn02528, EC 1.1.1.-
   NADPH + H+ + Butanal <=> NADP + n-Butanol  (cytosol)